Beta oxidation of di-unsaturated fatty acids (n-6) (peroxisomal) in Homo sapiens
Subsystem of blankName (saracardoso/Metabolic_Models), a genome-scale metabolic model of Homo sapiens. It holds 19 reactions and 11 genes.

reaction | equation | compartment | EC | gene rule | PMID
MAR03301 | linoleoyl-CoA + O2 -> H2O2 + trans,cis,cis-2,9,12-octadecatrienoyl-CoA | peroxisome | 1.3.3.6 | ACOX3 or ACOX1 | 8973539, 10407780, 11356167
MAR03302 | H2O + trans,cis,cis-2,9,12-octadecatrienoyl-CoA -> (3S)-3-hydroxylinoleoyl-CoA | peroxisome | 4.2.1.17 | HADHA and EHHADH and ECI1 and ECI2 | 9920399, 10407780, 7923814, 9568246
MAR03304 | (3S)-3-hydroxylinoleoyl-CoA + NAD+ -> 3-oxolinoleoyl-CoA + H+ + NADH | peroxisome | 1.1.1.35, 1.1.1.211 | ACAA1 and EHHADH and HSD17B4 | 7846063
MAR03305 | 3-oxolinoleoyl-CoA + CoA -> acetyl-CoA + cis,cis-palmito-7,10-dienoyl-CoA | peroxisome | 2.3.1.16 | ACAA1 and MYO5B | 10407780, 9920399, 7923814, 9568246
MAR03306 | cis,cis-palmito-7,10-dienoyl-CoA + O2 -> H2O2 + trans,cis,cis-2,7,10-hexadecatrienoyl-CoA | peroxisome | 1.3.3.6 | ACOX3 or ACOX1 | 8973539, 10407780, 11356167
MAR03307 | H2O + trans,cis,cis-2,7,10-hexadecatrienoyl-CoA -> (3S)-3-hydroxy-cis,cis-palmito-7,10-dienoyl-CoA | peroxisome | 4.2.1.17 | HADHA and EHHADH and ECI1 and ECI2 | 9920399, 9568246, 7923814, 10407780, 7775433, 10407780
MAR03309 | (3S)-3-hydroxy-cis,cis-palmito-7,10-dienoyl-CoA + NAD+ -> 3-oxo-cis,cis-7,10-hexadecadienoyl-CoA + H+ + NADH | peroxisome | 1.1.1.35, 1.1.1.211 | ACAA1 and EHHADH and HSD17B4 | 10407780, 7775433
MAR03310 | 3-oxo-cis,cis-7,10-hexadecadienoyl-CoA + CoA -> acetyl-CoA + cis,cis-myristo-5,8-dienoyl-CoA | peroxisome | 2.3.1.16 | ACAA1 and MYO5B | 10407780, 9568246, 7923814, 9920399, 7775433, 10407780
MAR03311 | cis,cis-myristo-5,8-dienoyl-CoA + O2 -> H2O2 + trans-2-cis,cis-5,8-tetradecatrienoyl-CoA | peroxisome | 1.3.3.6 | ACOX3 or ACOX1 | 8973539, 10407780, 11356167
MAR03312 | H2O + trans-2-cis,cis-5,8-tetradecatrienoyl-CoA -> 3(S)-hydroxy-(5Z,8Z)-tetradecadienoyl-CoA | peroxisome | 4.2.1.17 | HADHA and EHHADH and ECI1 and ECI2 | 9920399, 10407780, 7923814, 9568246
MAR03314 | 3(S)-hydroxy-(5Z,8Z)-tetradecadienoyl-CoA + NAD+ -> 3-oxo-cis,cis-5,8-tetradecadienoyl-CoA + H+ + NADH | peroxisome | 1.1.1.35, 1.1.1.211 | ACAA1 and EHHADH and HSD17B4 | 11451959
MAR03315 | 3-oxo-cis,cis-5,8-tetradecadienoyl-CoA + CoA -> acetyl-CoA + cis,cis-3,6-dodecadienoyl-CoA | peroxisome | 2.3.1.16 | ACAA1 and MYO5B | 10407780, 9920399, 7923814, 9568246
MAR03316 | cis,cis-3,6-dodecadienoyl-CoA -> trans,cis-lauro-2,6-dienoyl-CoA | peroxisome | 5.3.3.8 | HADHA and EHHADH and ECI1 and ECI2 | 10407780
MAR03317 | H2O + trans,cis-lauro-2,6-dienoyl-CoA -> (3S)-3-hydroxydodec-cis-6-enoyl-CoA | peroxisome | 4.2.1.17 | HADHA and EHHADH and ECI1 and ECI2 | 9920399, 10407780, 7923814, 9568246
MAR03319 | (3S)-3-hydroxydodec-cis-6-enoyl-CoA + NAD+ -> 3-oxolaur-6-cis-enoyl-CoA + H+ + NADH | peroxisome | 1.1.1.35, 1.1.1.211 | ACAA1 and EHHADH and HSD17B4 | -
MAR03320 | 3-oxolaur-6-cis-enoyl-CoA + CoA -> 4-cis-decenoyl-CoA + acetyl-CoA | peroxisome | 2.3.1.16 | ACAA1 and MYO5B | 7923814, 9920399, 10407780, 9568246
MAR03321 | 4-cis-decenoyl-CoA -> 2-trans-4-cis-decadienoyl-CoA + 2 H+ | peroxisome | 1.3.3.6 | ACOX3 or ACOX1 | 8973539, 10407780, 11356167
MAR03322 | 2-trans-4-cis-decadienoyl-CoA + H+ + NADH -> NAD+ + trans-3-decenoyl-CoA | peroxisome | 1.3.1.34 | DECR1 or DECR2 | 7775433, 11356164
MAR03323 | (2E)-decenoyl-CoA <-> trans-3-decenoyl-CoA | peroxisome | 5.3.3.8 | HADHA and EHHADH and ECI1 and ECI2 | -